One subsystem of ModelinRefCondition_s7p (SystemsBioinformatics/cbmpy), a genome-scale metabolic model of an organism or community that the file does not name: 34 reactions.
The model file names no subsystems; reactions are grouped by the subsystem or pathway that their identifiers have in BiGG, VMH, KEGG or MetaCyc, so a group may be only a fragment of its pathway.

1. L-hydroxyproline reductase (NADP), EC 1.5.1.12, 1.5.1.2
   2 H+ + NADPH + L-1-Pyrroline-3-hydroxy-5-carboxylate ⇌ NADP+ + trans-4-Hydroxy-L-proline  (cytosol)

2. L-hydroxyproline reductase (NAD), EC 1.5.1.12, 1.5.1.2
   2 H+ + NADH + L-1-Pyrroline-3-hydroxy-5-carboxylate ⇌ NAD+ + trans-4-Hydroxy-L-proline  (cytosol)

3. L-Proline,2-oxoglutarate:oxygen oxidoreductase (4-hydroxylating) (ER), EC 1.14.11, 1.14.11.2
   O2 + L-Proline + 2-Oxoglutarate ⇌ Succinate + CO2 + trans-4-Hydroxy-L-proline  (cytosol)

4. Carbamate kinase
   ATP + CO2 + Ammonium → ADP + 2 H+ + Carbamoyl phosphate  (cytosol)

5. ornithine carbamoyltransferase, EC 2.1.3.3
   Carbamoyl phosphate + Ornithine ⇌ H+ + Phosphate + L-Citrulline  (cytosol)

6. argininosuccinate synthase, EC 6.3.4.5
   ATP + L-Aspartate + L-Citrulline → H+ + Diphosphate + AMP + N(omega)-(L-Arginino)succinate  (cytosol)

7. argininosuccinate lyase, EC 4.3.2.1
   N(omega)-(L-Arginino)succinate ⇌ Fumarate + L-Arginine  (cytosol)

8. arginine decarboxylase, EC 4.1.1.19
   H+ + L-Arginine → CO2 + Agmatine  (cytosol)

9. agmatinase, EC 3.5.3.11
   H2O + Agmatine → Putrescine + Urea  (cytosol)

10. spermidine synthase, EC 2.5.1.16
   Putrescine + S-Adenosylmethioninamine → H+ + 5-Methylthioadenosine + Spermidine  (cytosol)

11. 5'-methylthioadenosine phosphorylase, EC 2.4.2.28
   Phosphate + 5-Methylthioadenosine → Adenine + 5-Methylthio-5-deoxy-D-ribose 1-phosphate  (cytosol)

12. 5-methylthioribose-1-phosphate isomerase, EC 5.3.1.23
   5-Methylthio-5-deoxy-D-ribose 1-phosphate → 5-Methylthio-5-deoxy-D-ribulose 1-phosphate  (cytosol)

13. amidase, EC 3.5.1.4
   H2O + 4-Guanidinobutanamide → Ammonium + 4-Guanidinobutanoate  (cytosol)

14. 4 Guanidinobutanoate, EC 1.2.1.54
   4-Guanidinobutanal + NAD+ + H2O ⇌ 4-Guanidinobutanoate + NADH + H+  (cytosol)

15. 4-Guanidinobutanoate amidinohydrolase, EC 3.5.3.7
   4-Guanidinobutanoate + H2O → 4-Aminobutanoate + Urea  (cytosol)

16. 4-aminobutyrate transaminase, EC 2.6.1.19
   4-Aminobutanoate + 2-Oxoglutarate → L-Glutamate + Succinic semialdehyde  (cytosol)

17. N-acetylglutamate synthase, EC 2.3.1.1
   Acetyl-CoA + L-Glutamate → H+ + N-Acetyl-L-glutamate + CoA  (cytosol)

18. acetylglutamate kinase, EC 2.7.2.8
   ATP + N-Acetyl-L-glutamate → ADP + N-Acetyl-L-glutamyl 5-phosphate  (cytosol)

19. N-acetyl-g-glutamyl-phosphate reductase, EC 1.2.1.38
   NADP+ + Phosphate + N-Acetyl-L-glutamate 5-semialdehyde ⇌ H+ + NADPH + N-Acetyl-L-glutamyl 5-phosphate  (cytosol)

20. acetylornithine transaminase, EC 2.6.1.11
   N2-Acetyl-L-ornithine + 2-Oxoglutarate ⇌ L-Glutamate + N-Acetyl-L-glutamate 5-semialdehyde  (cytosol)

21. glutamate 5-kinase, EC 2.7.2.11
   ATP + L-Glutamate → ADP + L-Glutamate 5-phosphate  (cytosol)

22. glutamate-5-semialdehyde dehydrogenase, EC 1.2.1.41
   H+ + NADPH + L-Glutamate 5-phosphate → NADP+ + Phosphate + L-Glutamate 5-semialdehyde  (cytosol)

23. L-glutamate 5-semialdehyde dehydratase (spontaneous)
   L-Glutamate 5-semialdehyde → H+ + H2O + 1-Pyrroline-5-carboxylate  (cytosol)

24. pyrroline-5-carboxylate reductase(nadph), EC 1.5.1.2
   2 H+ + NADPH + 1-Pyrroline-5-carboxylate → NADP+ + L-Proline  (cytosol)

25. Proline dehydrogenase, EC 1.5.-.-, 1.5.99.8
   FAD [cytosol] + L-Proline [cytosol] → H+ [cytosol] + FADH2 [extracellular space] + 1-Pyrroline-5-carboxylate [cytosol]

26. 1-pyrroline-5-carboxylate dehydrogenase, EC 1.2.1.88, 1.5.1.12
   NAD+ + 2 H2O + 1-Pyrroline-5-carboxylate → H+ + NADH + L-Glutamate  (cytosol)

27. pyrroline-5-carboxylate reductase(nadh), EC 1.5.1.2, 1.5.99.8
   2 H+ + NADH + 1-Pyrroline-5-carboxylate → NAD+ + L-Proline  (cytosol)

28. N4-Acetylaminobutanal_NAD+ oxidoreductase, EC 1.2.1.3
   NAD+ + H2O + N4-Acetylaminobutanal → 2 H+ + NADH + 4-Acetamidobutanoate  (cytosol)

29. ornithine transaminase, EC 2.6.1.13
   2-Oxoglutarate + Ornithine → L-Glutamate + L-Glutamate 5-semialdehyde  (cytosol)

30. Aminobutyraldehyde dehydrogenase, EC 1.2.1.-, 1.2.1.19, 1.2.1.3
   NAD+ + H2O + 4-Aminobutanal → 2 H+ + NADH + 4-Aminobutanoate  (cytosol)

31. adenosylmethionine decarboxylase, EC 4.1.1.50
   H+ + S-Adenosyl-L-methionine → CO2 + S-Adenosylmethioninamine  (cytosol)

32. carbamoyl-phosphate synthase (glutamine-hydrolysing), EC 6.3.5.5
   2 ATP + H2O + Bicarbonate + L-Glutamine → 2 ADP + 2 H+ + Phosphate + L-Glutamate + Carbamoyl phosphate  (cytosol)

33. L-1-pyrroline-3-hydroxy-5-carboxylate dehydrogenase, EC 1.2.1.88, 1.5.1, 1.5.1.12
   NAD+ + 2 H2O + L-1-Pyrroline-3-hydroxy-5-carboxylate → H+ + NADH + L-erythro-4-Hydroxyglutamate  (cytosol)

34. L-erythro-4-Hydroxyglutamate_2-oxoglutarate aminotransferase, EC 2.6.1.23
   2-Oxoglutarate + L-erythro-4-Hydroxyglutamate → L-Glutamate + 4-Hydroxy-2-oxoglutarate  (cytosol)

Subsystem: Arginine and proline metabolism